One subsystem of Path2Models BMID000000140517, a genome-scale metabolic model of Polynucleobacter necessarius subsp. necessarius (strain STIR1): 15 reactions and 8 genes.
The model assigns no subsystems; reactions are grouped by the KEGG pathway of their KEGG reaction, so a group may be only a fragment of its pathway. Arrows are two-way because the pipeline did not curate directions.

- H(+) + NADH(2-) + folate <-> dihydrofolate(2-) + NAD(+) in the intracellular. dihydrofolate:NAD+ oxidoreductase (EC 1.5.1.3), encoded by Pnec_0386. KEGG R02235.
- H(+) + NADH(2-) + dihydrofolate(2-) <-> (6S)-5,6,7,8-tetrahydrofolate + NAD(+) in the intracellular. 5,6,7,8-tetrahydrofolate:NAD+ oxidoreductase (EC 1.5.1.3), encoded by Pnec_0386. KEGG R00936.
- 2 H(+) + 2 NADH(2-) + folate <-> (6S)-5,6,7,8-tetrahydrofolate + 2 NAD(+) in the intracellular. 5,6,7,8-tetrahydrofolate:NAD+ oxidoreductase (EC 1.5.1.3), encoded by Pnec_0386. KEGG R00937.
- H(+) + dihydrofolate(2-) + NADPH <-> NADP(+) + (6S)-5,6,7,8-tetrahydrofolate in the intracellular. 5,6,7,8-tetrahydrofolate:NADP+ oxidoreductase (EC 1.5.1.3), encoded by Pnec_0386. KEGG R00939.
- H(+) + NADPH + folate <-> dihydrofolate(2-) + NADP(+) in the intracellular. dihydrofolate:NADP+ oxidoreductase (EC 1.5.1.3), encoded by Pnec_0386. KEGG R02236.
- H(+) + dihydrofolate(2-) + ADP + phosphate <-> ATP + L-glutamate + 7,8-dihydropteroate in the intracellular. 7,8-dihydropteroate:L-glutamate ligase (ADP-forming) (EC 6.3.2.12, 6.3.2.17), encoded by Pnec_1046. KEGG R02237.
- chorismate(2-) + L-glutamine zwitterion <-> 4-amino-4-deoxychorismate(1-) + L-glutamate in the intracellular. chorismate:L-glutamine aminotransferase (EC 2.6.1.85), encoded by Pnec_1074. KEGG R01716.
- Tetrahydrofolyl-[Glu](n) + ATP + L-glutamate <-> Tetrahydrofolyl-[Glu](n) + ADP + phosphate in the intracellular. Tetrahydrofolyl-[Glu](n):L-glutamate gamma-ligase (ADP-forming) (EC 6.3.2.17), encoded by Pnec_1046. KEGG R04241.
- ATP + (6S)-5,6,7,8-tetrahydrofolate + L-glutamate <-> a tetrahydrofolate-glutamate + ADP + phosphate in the intracellular. Tetrahydrofolate:L-glutamate gamma-ligase (ADP-forming) (EC 6.3.2.17), encoded by Pnec_1046. KEGG R00942.
- 2 H(+) + 2 NADPH + folate <-> 2 NADP(+) + (6S)-5,6,7,8-tetrahydrofolate in the intracellular. 5,6,7,8-tetrahydrofolate:NADP+ oxidoreductase (EC 1.5.1.3), encoded by Pnec_0386. KEGG R00940.
- 7,8-dihydroneopterin <-> glycolaldehyde + 2-amino-6-(hydroxymethyl)-7,8-dihydropteridin-4-ol in the intracellular. 2-amino-4-hydroxy-6-(D-erythro-1,2,3-trihydroxypropyl)-7,8-dihydropteridine glycolaldehyde-lyase (EC 4.1.2.25), encoded by Pnec_1709. KEGG R03504.
- cyclic pyranopterin monophosphate hydrate + 2 a sulfur acceptor <-> Molybdopterin in the intracellular. R09395, encoded by Pnec_0449 or Pnec_0450. KEGG R09395.
- H(+) + H2O + 7-cyano-7-deazaguanine + ADP + phosphate <-> NH4(+) + ATP + 7-carboxy-7-deazaguanine in the intracellular. 7-carboxy-7-carbaguanine:ammonia ligase (ADP-forming) (EC 6.3.4.20), encoded by Pnec_0300. KEGG R09978.
- H(+) + triphosphate(4-) + 6-pyruvoyl-5,6,7,8-tetrahydropterin <-> H(+) + 7,8-dihydroneopterin 3'-triphosphate(4-) in the intracellular. 2-amino-4-hydroxy-6-(erythro-1,2,3-trihydroxypropyl) dihydropteridine triphosphate lyase (EC 4.2.3.12), encoded by Pnec_0541. KEGG R04286.
- H(+) + H2O + 7,8-dihydroneopterin 3'-triphosphate(4-) <-> 2 H(+) + 6-carboxy-5,6,7,8-tetrahydropterin + triphosphate(4-) + acetaldehyde in the intracellular. 7,8-dihydroneopterin 3'-triphosphate acetaldehyde-lyase (6-carboxy-5,6,7,8-tetrahydropterin and triphosphate-forming) (EC 4.1.2.50), encoded by Pnec_0541. KEGG R09959.

Genes: Pnec_0386, Pnec_1074, Pnec_1046, Pnec_1709, Pnec_0541, Pnec_0449, Pnec_0450, Pnec_0300

Subsystem: Folate biosynthesis